iJN1463_naringenin_mod (SBGlab/introduccion_a_FLYCOP): Pyrimidine catabolism
Organism: Pseudomonas putida KT2440
5 reactions and 5 genes.
The model file names no subsystems; reactions are grouped by the subsystem or pathway that their identifiers have in BiGG, VMH, KEGG or MetaCyc, so a group may be only a fragment of its pathway.

1. Dihydropyrimidinase (5,6-dihydrouracil) (DHPM1), EC 3.5.2.2
   5,6-dihydrouracil + H2O -> N-Carbamoyl-beta-alanine + H+  (cytosol)
   Genes: PP_4036

2. B-ureidopropionase (UPPN), EC 3.5.1.6
   N-Carbamoyl-beta-alanine + 2 H+ + H2O -> Beta-Alanine + CO2 + Ammonium  (cytosol)
   Genes: PP_0614 or PP_4034

3. Dihydropyrimidinase (dihydrothymine) (DHPM2), EC 3.5.2.2
   5,6-Dihydrothymine + H2O -> 3-Ureidoisobutyrate + H+  (cytosol)
   Genes: PP_4036

4. Dihydrouracil dehydrogenase (NADP) (DURAD), EC 1.3.1.2
   5,6-dihydrouracil + NADP+ <-> H+ + NADPH + Uracil  (cytosol)
   Genes: PP_4038 and PP_4037

5. Dihydrothymin dehydrogenase (NADP) (DURAD2), EC 1.3.1.2
   5,6-Dihydrothymine + NADP+ <-> H+ + NADPH + Thymine  (cytosol)
   Genes: PP_4038 and PP_4037